One subsystem of 131 (SBRG/bigg_models), a genome-scale metabolic model of an organism or community that the file does not name: 8 reactions and 6 genes.

1. Aminoimidazole riboside facilitated transport periplasm
   Aminoimidazole-riboside [periplasm] <=> Aminoimidazole-riboside [cytosol]

2. Tartrate facilitated transport periplasm
   L-tartrate [periplasm] <=> L-tartrate [cytosol]

3. L cystine uptake via ABC system periplasm, EC 3.6.3.21
   H2O [cytosol] + ATP [cytosol] + L-Cystine [periplasm] => H+ [cytosol] + L-Cystine [cytosol] + Phosphate [cytosol] + ADP [cytosol]

4. 12PPDS2tpp
   (S)-Propane-1,2-diol [periplasm] <=> (S)-Propane-1,2-diol [cytosol]
   Genes: EcE24377A_2278

5. Oxaloacetate transport via proton symport 2 H  periplasm
   2 H+ [periplasm] + Oxaloacetate [periplasm] => Oxaloacetate [cytosol] + 2 H+ [cytosol]
   Genes: EcE24377A_4016

6. 4 hydroxyphenylacetate transport in via proton symport periplasm
   H+ [periplasm] + 4-Hydroxyphenylacetate [periplasm] => H+ [cytosol] + 4-Hydroxyphenylacetate [cytosol]
   Genes: EcE24377A_4501

7. Cellobiose transport via PEPPyr  periplasm
   Cellobiose [periplasm] + Phosphoenolpyruvate [cytosol] => Pyruvate [cytosol] + Cellobiose 6 phosphate [cytosol]
   Genes: EcE24377A_1737 and EcE24377A_1738 and EcE24377A_1739

8. Salicin transport via PEPPyr  periplasm
   Salicin [periplasm] + Phosphoenolpyruvate [cytosol] => Salicin 6 phosphate [cytosol] + Pyruvate [cytosol]
   Genes: EcE24377A_1737 and EcE24377A_1738 and EcE24377A_1739

Genes: EcE24377A_2278, EcE24377A_4016, EcE24377A_4501, EcE24377A_1737, EcE24377A_1738, EcE24377A_1739

Subsystem: Transport Inner Membrane